# Purine metabolism - Lactiplantibacillus plantarum ST-III
KEGG pathway lps00230
Organism: Lactiplantibacillus plantarum ST-III (Prokaryotes > Bacteria > Bacilli > Lactiplantibacillus)
The steps and any description are KEGG's general ones. This genome's genes are matched to them by orthology.
Class: Metabolism > Nucleotide metabolism

Guanine ribonucleotide biosynthesis, IMP => GDP,GTP (module M00050, complete in this genome)
1. IMP => Xanthosine 5'-phosphate. IMP + NAD+ + H2O <=> Xanthosine 5'-phosphate + NADH + H+ (R01130, EC 1.1.1.205). Catalysed by IMP dehydrogenase: guaC (LPST_C2629).
2. Xanthosine 5'-phosphate => GMP. ATP + Xanthosine 5'-phosphate + Ammonia <=> AMP + Diphosphate + GMP (R01230, EC 6.3.5.2). Catalysed by GMP synthase (glutamine-hydrolysing): guaA (LPST_C0717). Alternatively: ATP + Xanthosine 5'-phosphate + L-Glutamine + H2O <=> AMP + Diphosphate + GMP + L-Glutamate (R01231, EC 6.3.5.2). Catalysed by GMP synthase (glutamine-hydrolysing): guaA.
3. GMP <=> GDP. ATP + GMP <=> ADP + GDP (R00332, EC 2.7.4.8). Catalysed by guanylate kinase: gmk2 (LPST_C0679), gmk (LPST_C1277).
4. GDP <=> GTP. ATP + GDP <=> ADP + GTP (R00330, EC 2.7.4.6). Catalysed by nucleoside-diphosphate kinase: ndk (LPST_C0196).

Adenine ribonucleotide biosynthesis, IMP => ADP,ATP (module M00049, complete in this genome)
1. IMP => N6-(1,2-Dicarboxyethyl)-AMP. GTP + IMP + L-Aspartate <=> GDP + Orthophosphate + N6-(1,2-Dicarboxyethyl)-AMP (R01135, EC 6.3.4.4). Catalysed by adenylosuccinate synthase: purA (LPST_C2693).
2. N6-(1,2-Dicarboxyethyl)-AMP => AMP. N6-(1,2-Dicarboxyethyl)-AMP <=> Fumarate + AMP (R01083, EC 4.3.2.2). Catalysed by adenylosuccinate lyase: purB (LPST_C2692).
3. AMP <=> ADP. ATP + AMP <=> 2 ADP (R00127, EC 2.7.4.3). Catalysed by adenylate kinase: adk (LPST_C0846).
4. ADP <=> ATP. ATP + NDP <=> ADP + Nucleoside triphosphate (R00331, EC 2.7.4.6). Catalysed by nucleoside-diphosphate kinase: ndk.

Deoxyribonucleotide biosynthesis, ADP/GDP/CDP/UDP => dATP/dGTP/dCTP/dUTP (module M00053, complete in this genome)
1. ADP => dADP. dADP + Thioredoxin disulfide + H2O <=> Thioredoxin + ADP (R02017, EC 1.17.4.1). Catalysed by ribonucleoside-diphosphate reductase alpha chain: nrdE (LPST_C0527), LPST_P0042; ribonucleoside-diphosphate reductase beta chain: nrdF (LPST_C0526), LPST_P0040, LPST_P0041.
2. dADP <=> dATP. ATP + dADP <=> ADP + dATP (R01137, EC 2.7.4.6). Catalysed by nucleoside-diphosphate kinase: ndk.
3. New starting compound: GDP => dGDP. dGDP + Thioredoxin disulfide + H2O <=> GDP + Thioredoxin (R02019, EC 1.17.4.1). Catalysed by ribonucleoside-diphosphate reductase alpha chain: nrdE, LPST_P0042; ribonucleoside-diphosphate reductase beta chain: nrdF, LPST_P0040, LPST_P0041.
4. dGDP <=> dGTP. ATP + dGDP <=> ADP + dGTP (R01857, EC 2.7.4.6). Catalysed by nucleoside-diphosphate kinase: ndk.
5. New starting compound: CDP => dCDP. dCDP + Thioredoxin disulfide + H2O <=> Thioredoxin + CDP (R02024, EC 1.17.4.1). Catalysed by ribonucleoside-diphosphate reductase alpha chain: nrdE, LPST_P0042; ribonucleoside-diphosphate reductase beta chain: nrdF, LPST_P0040, LPST_P0041.
6. dCDP => dCTP. ATP + dCDP <=> ADP + dCTP (R02326, EC 2.7.4.6). Catalysed by nucleoside-diphosphate kinase: ndk.
7. New starting compound: UDP => dUDP. dUDP + Thioredoxin disulfide + H2O <=> Thioredoxin + UDP (R02018, EC 1.17.4.1). Catalysed by ribonucleoside-diphosphate reductase alpha chain: nrdE, LPST_P0042; ribonucleoside-diphosphate reductase beta chain: nrdF, LPST_P0040, LPST_P0041.
8. dUDP => dUTP. ATP + dUDP <=> ADP + dUTP (R02331, EC 2.7.4.6). Catalysed by nucleoside-diphosphate kinase: ndk.

De novo purine biosynthesis, PRPP + glutamine => IMP (module M00048, partly present)
1. 5-Phospho-alpha-D-ribose 1-diphosphate + L-Glutamine => 5-Phosphoribosylamine. 5-Phosphoribosylamine + Diphosphate + L-Glutamate <=> L-Glutamine + 5-Phospho-alpha-D-ribose 1-diphosphate + H2O (R01072, EC 2.4.2.14). Catalysed by amidophosphoribosyltransferase: purF (LPST_C2237).
2. 5-Phosphoribosylamine => 5'-Phosphoribosylglycinamide. ATP + 5-Phosphoribosylamine + Glycine <=> ADP + Orthophosphate + 5'-Phosphoribosylglycinamide (R04144, EC 6.3.4.13). Catalysed by phosphoribosylamine---glycine ligase: purD (LPST_C2233).
3. 5'-Phosphoribosylglycinamide => 5'-Phosphoribosyl-N-formylglycinamide. 10-Formyltetrahydrofolate + 5'-Phosphoribosylglycinamide <=> Tetrahydrofolate + 5'-Phosphoribosyl-N-formylglycinamide (R04325, EC 2.1.2.2). Catalysed by phosphoribosylglycinamide formyltransferase 1: purN (LPST_C2235).
4. 5'-Phosphoribosyl-N-formylglycinamide => 2-(Formamido)-N1-(5'-phosphoribosyl)acetamidine. ATP + 5'-Phosphoribosyl-N-formylglycinamide + L-Glutamine + H2O <=> ADP + Orthophosphate + 2-(Formamido)-N1-(5'-phosphoribosyl)acetamidine + L-Glutamate (R04463, EC 6.3.5.3). Catalysed by phosphoribosylformylglycinamidine synthase subunit PurS: purS (LPST_C2239); phosphoribosylformylglycinamidine synthase subunit PurQ / glutaminase: purQ (LPST_C2238).
5. 2-(Formamido)-N1-(5'-phosphoribosyl)acetamidine => Aminoimidazole ribotide. ATP + 2-(Formamido)-N1-(5'-phosphoribosyl)acetamidine <=> ADP + Orthophosphate + Aminoimidazole ribotide (R04208, EC 6.3.3.1). Catalysed by phosphoribosylformylglycinamidine cyclo-ligase: purM (LPST_C2236).
6. Aminoimidazole ribotide => 5-Carboxyamino-1-(5-phospho-D-ribosyl)imidazole. ATP + Aminoimidazole ribotide + HCO3- <=> ADP + Orthophosphate + 5-Carboxyamino-1-(5-phospho-D-ribosyl)imidazole (R07404, EC 6.3.4.18). Catalysed by 5-(carboxyamino)imidazole ribonucleotide synthase: purK2 (LPST_C0915), purK1 (LPST_C2241).
7. 5-Carboxyamino-1-(5-phospho-D-ribosyl)imidazole <=> 1-(5-Phospho-D-ribosyl)-5-amino-4-imidazolecarboxylate. Reaction R07405. No gene is listed for this step.
8. 1-(5-Phospho-D-ribosyl)-5-amino-4-imidazolecarboxylate <=> 1-(5'-Phosphoribosyl)-5-amino-4-(N-succinocarboxamide)-imidazole. ATP + 1-(5-Phospho-D-ribosyl)-5-amino-4-imidazolecarboxylate + L-Aspartate <=> ADP + Orthophosphate + 1-(5'-Phosphoribosyl)-5-amino-4-(N-succinocarboxamide)-imidazole (R04591, EC 6.3.2.6). Catalysed by phosphoribosylaminoimidazole-succinocarboxamide synthase: purC (LPST_C2240).
9. 1-(5'-Phosphoribosyl)-5-amino-4-(N-succinocarboxamide)-imidazole <=> 1-(5'-Phosphoribosyl)-5-amino-4-imidazolecarboxamide. 1-(5'-Phosphoribosyl)-5-amino-4-(N-succinocarboxamide)-imidazole <=> Fumarate + 1-(5'-Phosphoribosyl)-5-amino-4-imidazolecarboxamide (R04559, EC 4.3.2.2). Catalysed by adenylosuccinate lyase: purB.
10. 1-(5'-Phosphoribosyl)-5-amino-4-imidazolecarboxamide => 1-(5'-Phosphoribosyl)-5-formamido-4-imidazolecarboxamide. 10-Formyltetrahydrofolate + 1-(5'-Phosphoribosyl)-5-amino-4-imidazolecarboxamide <=> Tetrahydrofolate + 1-(5'-Phosphoribosyl)-5-formamido-4-imidazolecarboxamide (R04560, EC 2.1.2.3). Catalysed by phosphoribosylaminoimidazolecarboxamide formyltransferase / IMP cyclohydrolase: purH (LPST_C2234).
11. 1-(5'-Phosphoribosyl)-5-formamido-4-imidazolecarboxamide <=> IMP. IMP + H2O <=> 1-(5'-Phosphoribosyl)-5-formamido-4-imidazolecarboxamide (R01127, EC 3.5.4.10). Catalysed by phosphoribosylaminoimidazolecarboxamide formyltransferase / IMP cyclohydrolase: purH.

Further reactions
D-Ribose 5-phosphate => 5-Phospho-alpha-D-ribose 1-diphosphate. ATP + D-Ribose 5-phosphate <=> AMP + 5-Phospho-alpha-D-ribose 1-diphosphate (R01049, EC 2.7.6.1). Catalysed by ribose-phosphate pyrophosphokinase: prs1 (LPST_C0397), prs2 (LPST_C1786).
1-(5'-Phosphoribosyl)-5-amino-4-imidazolecarboxamide <=> 5-Amino-4-imidazolecarboxyamide. 1-(5'-Phosphoribosyl)-5-amino-4-imidazolecarboxamide + Diphosphate <=> 5-Amino-4-imidazolecarboxyamide + 5-Phospho-alpha-D-ribose 1-diphosphate (R04378, EC 2.4.2.7). Catalysed by adenine phosphoribosyltransferase: apt (LPST_C1719).
Adenine => Hypoxanthine. Adenine + H2O <=> Hypoxanthine + Ammonia (R01244, EC 3.5.4.2). Catalysed by adenine deaminase: adeC (LPST_C2740).
Hypoxanthine => IMP. IMP + Diphosphate <=> Hypoxanthine + 5-Phospho-alpha-D-ribose 1-diphosphate (R01132, EC 2.4.2.8). Catalysed by hypoxanthine phosphoribosyltransferase: hprT (LPST_C0454).
dAMP <=> dADP. ATP + dAMP <=> ADP + dADP (R01547, EC 2.7.4.3). Catalysed by adenylate kinase: adk.
AMP <=> Adenine. AMP + Diphosphate <=> Adenine + 5-Phospho-alpha-D-ribose 1-diphosphate (R00190, EC 2.4.2.7). Catalysed by adenine phosphoribosyltransferase: apt.
Xanthine => Xanthosine 5'-phosphate. Xanthosine 5'-phosphate + Diphosphate <=> Xanthine + 5-Phospho-alpha-D-ribose 1-diphosphate (R02142, EC 2.4.2.22, 2.4.2.8). Catalysed by hypoxanthine phosphoribosyltransferase: hprT; xanthine phosphoribosyltransferase: xpt (LPST_C0913).
P1,P4-Bis(5'-adenosyl)tetraphosphate => ADP. P1,P4-Bis(5'-adenosyl)tetraphosphate + H2O <=> 2 ADP (R00125, EC 3.6.1.41). Catalysed by bis(5'-nucleosyl)-tetraphosphatase (symmetrical): LPST_C1208.
ATP => dATP. ATP + Formate <=> dATP + CO2 + H2O (R11634, EC 1.1.98.6). Catalysed by ribonucleoside-triphosphate reductase (formate): nrdD (LPST_C2415).
GMP => IMP. IMP + Ammonia + NADP+ <=> GMP + NADPH + H+ (R01134, EC 1.7.1.7). Catalysed by GMP reductase: guaC (LPST_C2694).
Guanine => GMP. GMP + Diphosphate <=> Guanine + 5-Phospho-alpha-D-ribose 1-diphosphate (R01229, EC 2.4.2.22, 2.4.2.8). Catalysed by hypoxanthine phosphoribosyltransferase: hprT; xanthine phosphoribosyltransferase: xpt.
dGTP => dGMP. dGTP + H2O <=> dGMP + Diphosphate (R01855, EC 3.6.1.-). Catalysed by XTP/dITP diphosphohydrolase: xtp1 (LPST_C1879), xtp2 (LPST_C2715).
dGMP <=> dGDP. ATP + dGMP <=> ADP + dGDP (R02090, EC 2.7.4.8). Catalysed by guanylate kinase: gmk2, gmk.
N6-Succino-2-amino-2'-deoxyadenylate => dZMP. N6-Succino-2-amino-2'-deoxyadenylate <=> dZMP + Fumarate (R12851, EC 4.3.2.2). Catalysed by adenylosuccinate lyase: purB.
dZMP => dZDP. dZMP + ATP <=> dZDP + ADP (R12852, EC 2.7.4.8). Catalysed by guanylate kinase: gmk2, gmk.
dZDP => dZTP. dZDP + ATP <=> dZTP + ADP (R12853, EC 2.7.4.6). Catalysed by nucleoside-diphosphate kinase: ndk.
GTP => Guanosine 3'-diphosphate 5'-triphosphate. ATP + GTP <=> AMP + Guanosine 3'-diphosphate 5'-triphosphate (R00429, EC 2.7.6.5). Catalysed by GTP diphosphokinase / guanosine-3',5'-bis(diphosphate) 3'-diphosphatase: relA (LPST_C1602); GTP pyrophosphokinase: LPST_C0240, LPST_C1838.
Guanosine 3'-diphosphate 5'-triphosphate <=> Guanosine 3',5'-bis(diphosphate). Guanosine 3'-diphosphate 5'-triphosphate + H2O <=> Guanosine 3',5'-bis(diphosphate) + Orthophosphate (R03409, EC 3.6.1.11, 3.6.1.40). Catalysed by exopolyphosphatase / guanosine-5'-triphosphate,3'-diphosphate pyrophosphatase: ppx1 (LPST_C0373), ppx2 (LPST_C0659), ppx3 (LPST_C0661).
Guanosine 3',5'-bis(diphosphate) <=> GDP. Guanosine 3',5'-bis(diphosphate) + H2O <=> GDP + Diphosphate (R00336, EC 3.1.7.2). Catalysed by GTP diphosphokinase / guanosine-3',5'-bis(diphosphate) 3'-diphosphatase: relA.
GTP => dGTP. GTP + Formate <=> dGTP + CO2 + H2O (R11633, EC 1.1.98.6). Catalysed by ribonucleoside-triphosphate reductase (formate): nrdD.
IDP <=> ITP. ATP + IDP <=> ADP + ITP (R00722, EC 2.7.4.6). Catalysed by nucleoside-diphosphate kinase: ndk.
ITP => IMP. ITP + H2O <=> IMP + Diphosphate (R00720, EC 3.6.1.66). Catalysed by XTP/dITP diphosphohydrolase: xtp1, xtp2.
ADP-ribose => D-Ribose 5-phosphate. ADP-ribose + H2O <=> AMP + D-Ribose 5-phosphate (R01054, EC 3.6.1.13, 3.6.1.-). Catalysed by ADP-ribose diphosphatase: LPST_C1800, LPST_C2270.
alpha-D-Ribose 1-phosphate <=> D-Ribose 5-phosphate (R01057, EC 5.4.2.2). Catalysed by phosphoglucomutase: pgm (LPST_C0594).
XTP => Xanthosine 5'-phosphate. XTP + H2O <=> Xanthosine 5'-phosphate + Diphosphate (R02720, EC 3.6.1.66). Catalysed by XTP/dITP diphosphohydrolase: xtp1, xtp2.
dIDP <=> dITP. ATP + dIDP <=> ADP + dITP (R03530, EC 2.7.4.6). Catalysed by nucleoside-diphosphate kinase: ndk.
dITP => 2'-Deoxyinosine 5'-phosphate. dITP + H2O <=> 2'-Deoxyinosine 5'-phosphate + Diphosphate (R03531, EC 3.6.1.66). Catalysed by XTP/dITP diphosphohydrolase: xtp1, xtp2.
2',3'-Cyclic AMP => 3'-AMP. 2',3'-Cyclic AMP + H2O <=> 3'-AMP (R03537, EC 3.1.4.16). Catalysed by 2',3'-cyclic-nucleotide 2'-phosphodiesterase / 3'-nucleotidase: LPST_C2780; 2',3'-cyclic-nucleotide 2'-phosphodiesterase: LPST_C1903.
3'-AMP => Adenosine. 3'-AMP + H2O <=> Adenosine + Orthophosphate (R01562, EC 3.1.3.6). Catalysed by 2',3'-cyclic-nucleotide 2'-phosphodiesterase / 3'-nucleotidase: LPST_C2780.
2',3'-Cyclic GMP => Guanosine 3'-phosphate. 2',3'-Cyclic GMP + H2O <=> Guanosine 3'-phosphate (R05135, EC 3.1.4.16). Catalysed by 2',3'-cyclic-nucleotide 2'-phosphodiesterase / 3'-nucleotidase: LPST_C2780; 2',3'-cyclic-nucleotide 2'-phosphodiesterase: LPST_C1903.
Guanosine 3'-phosphate => Guanosine. Guanosine 3'-phosphate + H2O <=> Guanosine + Orthophosphate (R02148, EC 3.1.3.6). Catalysed by 2',3'-cyclic-nucleotide 2'-phosphodiesterase / 3'-nucleotidase: LPST_C2780.
Sulfate => Adenylyl sulfate. ATP + Sulfate <=> Diphosphate + Adenylyl sulfate (R00529, EC 2.7.7.4). Catalysed by sulfate adenylyltransferase: sat (LPST_C1106).
Adenylyl sulfate => 3'-Phosphoadenylyl sulfate. ATP + Adenylyl sulfate <=> ADP + 3'-Phosphoadenylyl sulfate (R00509, EC 2.7.1.25). Catalysed by adenylylsulfate kinase: cysC (LPST_C1107).

Modules complete in this genome
Adenine ribonucleotide biosynthesis, IMP => ADP,ATP (M00049)
Guanine ribonucleotide biosynthesis, IMP => GDP,GTP (M00050)
Deoxyribonucleotide biosynthesis, ADP/GDP/CDP/UDP => dATP/dGTP/dCTP/dUTP (M00053)
PRPP biosynthesis, ribose-5P => PRPP (M00005)
